One subsystem of AGORA2 Staphylococcus aureus M0077, a genome-scale metabolic model of Staphylococcus aureus M0077, version 2.01: 67 reactions and 30 genes.

1. 2,3-Cyclic UMP 3-nucleotidohydrolase, EC 3.1.4.16
   2,3-cyclic UMP(1-) + H2O => 3-UMP(2-) + H+  (cytosol)
   Genes: UG1_RS07480 or UG1_RS11605

2. 2,3-Cyclic CMP 3-nucleotidohydrolase, EC 3.1.4.16
   2,3-Cyclic CMP + H2O => 3-cmp + H+  (cytosol)
   Genes: UG1_RS07480 or UG1_RS11605

3. 2,3-Cyclic AMP 3-nucleotidohydrolase, EC 3.1.4.16
   2,3-Cyclic AMP + H2O => 3-AMP(2-) + H+  (cytosol)
   Genes: UG1_RS07480 or UG1_RS11605

4. 2,3-Cyclic GMP 3-nucleotidohydrolase, EC 3.1.4.16
   2,3-Cyclic GMP + H2O => 3-GMP + H+  (cytosol)
   Genes: UG1_RS07480 or UG1_RS11605

5. Adenylate Kinase, EC 2.7.4.3
   AMP + ATP <=> 2 ADP  (cytosol)
   Genes: 1158509.3.65_17.peg

6. adenylate kinase (Inorganic triphosphate), EC 2.7.4.3
   AMP + triphosphate(5-) <=> ADP + Diphosphate  (cytosol)
   Genes: UG1_RS04465

7. Adentylate Kinase (GTP), EC 2.7.4.10, 2.7.4.4
   AMP + GTP <=> ADP + GDP  (cytosol)
   Genes: 1158509.3.65_17.peg

8. Adenylate Cyclase, EC 4.6.1.1
   ATP => 3,5-cyclic AMP(1-) + Diphosphate  (cytosol)
   Genes: UG1_RS11505 or UG1_RS11505

9. ADPribose Diphosphatase, EC 3.6.1.13
   ADPribose + H2O => AMP + 2 H+ + alpha-D-Ribose 5-phosphate  (cytosol)
   Genes: UG1_RS14220

10. 3, 5-Bisphosphate Nucleotidase, EC 3.1.3.7, 3.1.3.97
   H2O + adenosine 3,5-bismonophosphate(4-) => AMP + phosphate  (cytosol)

11. ATPcytidine 5-Phosphotransferase, EC 2.7.1.213, 2.7.1.48
   ATP + Cytidine => ADP + CMP + H+  (cytosol)
   Genes: UG1_RS14770

12. cytidine kinase (GTP), EC 2.7.1.213, 2.7.1.48
   Cytidine + GTP => CMP + GDP + H+  (cytosol)
   Genes: UG1_RS14770

13. Cytidylate Kinase (CMP), EC 2.7.4.14, 2.7.4.25
   ATP + CMP <=> ADP + CDP  (cytosol)
   Genes: UG1_RS13830

14. adenylate kinase (CTP)
   AMP + CTP <=> ADP + CDP  (cytosol)
   Genes: 1158509.3.65_17.peg

15. Nucleoside-Diphosphate Kinase (ATP:CDP), EC 2.7.4.6
   ATP + CDP <=> ADP + CTP  (cytosol)
   Genes: UG1_RS13790

16. ribonucleoside-triphosphate reductase (CTP), EC 1.17.4.2
   CTP + Reduced thioredoxin => dCTP + H2O + Oxidized thioredoxin  (cytosol)
   Genes: UG1_RS06360

17. adenylate kinase (dCTP)
   AMP + dCTP <=> ADP + dCDP  (cytosol)
   Genes: 1158509.3.65_17.peg

18. Cytidylate Kinase (dCMP), EC 2.7.4.13, 2.7.4.14, 2.7.4.25
   ATP + dCMP <=> ADP + dCDP  (cytosol)
   Genes: UG1_RS13830

19. Nucleoside-Diphosphate Kinase (ATP:dCDP), EC 2.7.4.6
   ATP + dCDP <=> ADP + dCTP  (cytosol)
   Genes: UG1_RS13790

20. Ribonucleoside-Diphosphate Reductase (CDP), EC 1.17.4.1
   CDP + Reduced thioredoxin => dCDP + H2O + Oxidized thioredoxin  (cytosol)
   Genes: UG1_RS10265 and UG1_RS10255 and UG1_RS10260

21. Deoxyuridine Kinase (ATP:Deoxyuridine), EC 2.7.1.145, 2.7.1.21
   ATP + Deoxyuridine => ADP + dUMP + H+  (cytosol)
   Genes: UG1_RS17495

22. Thymidylate Synthase, EC 2.1.1.45
   dUMP + 5,10-Methylenetetrahydrofolate => 7,8-Dihydrofolate + dTMP  (cytosol)
   Genes: 1158509.3.1910_20.peg

23. DTMP Kinase, EC 2.7.4.12, 2.7.4.13, 2.7.4.9
   ATP + dTMP => ADP + dTDP  (cytosol)
   Genes: UG1_RS09005

24. adenylate kinase (dTTP)
   AMP + dTTP <=> ADP + dTDP  (cytosol)
   Genes: 1158509.3.65_17.peg

25. Nucleoside-Diphosphate Kinase (ATP:dTDP), EC 2.7.4.6
   ATP + dTDP <=> ADP + dTTP  (cytosol)
   Genes: UG1_RS13790

26. Deoxyuridine Phosphorylase, EC 2.4.2.1, 2.4.2.2, 2.4.2.3, 2.4.2.4
   Deoxyuridine + phosphate <=> 2-Deoxy-D-ribose 1-phosphate + uracil  (cytosol)
   Genes: (UG1_RS07435 or UG1_RS17590) or UG1_RS17580

27. Inosine hydrolase, EC 3.2.2.8
   H2O + Inosine => Hypoxanthine + D-ribose  (cytosol)
   Genes: UG1_RS07960

28. Nucleoside-Diphosphate Kinase (ATP:GDP), EC 2.7.4.6
   ATP + GDP <=> ADP + GTP  (cytosol)
   Genes: UG1_RS13790

29. Nucleoside-Diphosphate Kinase (ATP:UDP), EC 2.7.4.6
   ATP + UDP <=> ADP + UTP  (cytosol)
   Genes: 1158509.3.1952_16.peg

30. CTP Synthase (NH3), EC 6.3.4.2
   ATP + Ammonium + UTP => ADP + CTP + 2 H+ + phosphate  (cytosol)
   Genes: UG1_RS17535

31. UTPcytidine 5-phosphotransferase, EC 2.7.1.48
   Cytidine + UTP => CMP + H+ + UDP  (cytosol)
   Genes: UG1_RS14770

32. ribonucleoside-triphosphate reductase (UTP), EC 1.17.4.2
   Reduced thioredoxin + UTP => dUTP + H2O + Oxidized thioredoxin  (cytosol)
   Genes: UG1_RS06360

33. adenylate kinase (dUTP)
   AMP + dUTP <=> ADP + dUDP  (cytosol)
   Genes: 1158509.3.65_17.peg

34. Nucleoside-Diphosphate Kinase (ATP:dUDP), EC 2.7.4.6
   ATP + dUDP <=> ADP + dUTP  (cytosol)
   Genes: UG1_RS13790

35. Uridine triphosphate:AMP phosphotransferase, EC 2.7.4.10
   AMP + UTP <=> ADP + UDP  (cytosol)
   Genes: 1158509.3.65_17.peg

36. 5-Nucleotidase (AMP), EC 3.1.3.5
   AMP + H2O => Adenosine + phosphate  (cytosol)
   Genes: UG1_RS06960

37. Purine-Nucleoside Phosphorylase (Adenosine), EC 2.4.2.1
   Adenosine + phosphate <=> Adenine + alpha-D-Ribose 1-phosphate  (cytosol)
   Genes: UG1_RS17590 or UG1_RS07435

38. Purine-Nucleoside Phosphorylase (Xanthosine), EC 2.4.2.-, 2.4.2.1
   phosphate + xanthosine <=> alpha-D-Ribose 1-phosphate + Xanthine  (cytosol)
   Genes: UG1_RS07435 or UG1_RS17590

39. Ribonucleoside-Diphosphate Reductase (ADP), EC 1.17.4.1
   ADP + Reduced thioredoxin => dADP + H2O + Oxidized thioredoxin  (cytosol)
   Genes: UG1_RS10255 and UG1_RS10265 and UG1_RS10260

40. adenylate kinase (dATP)
   AMP + dATP <=> ADP + dADP  (cytosol)
   Genes: 1158509.3.65_17.peg

41. guanylate kinase (GMPdATP), EC 2.7.4.8
   dATP + GMP <=> dADP + GDP  (cytosol)
   Genes: UG1_RS12520

42. Nucleoside-Diphosphate Kinase (ATP:dADP), EC 2.7.4.6
   ATP + dADP <=> ADP + dATP  (cytosol)
   Genes: UG1_RS13790

43. ATP:AMP Phosphotransferase Ec:2.7.4.11
   ATP + dAMP(2-) <=> ADP + dADP  (cytosol)
   Genes: UG1_RS04465

44. Ribonucleoside-Diphosphate Reductase (GDP), EC 1.17.4.1
   GDP + Reduced thioredoxin => dGDP + H2O + Oxidized thioredoxin  (cytosol)
   Genes: UG1_RS10260 and UG1_RS10255 and UG1_RS10265

45. adenylate kinase (dGTP)
   AMP + dGTP <=> ADP + dGDP  (cytosol)
   Genes: 1158509.3.65_17.peg

46. Deoxyguanylate Kinase (dGMP:ATP), EC 2.7.4.12, 2.7.4.13, 2.7.4.8
   ATP + dGMP <=> ADP + dGDP  (cytosol)
   Genes: UG1_RS12520

47. Nucleoside-Diphosphate Kinase (ATP:dGDP), EC 2.7.4.6
   ATP + dGDP <=> ADP + dGTP  (cytosol)
   Genes: UG1_RS13790

48. Ribonucleoside-Diphosphate Reductase (UDP), EC 1.17.4.1
   Reduced thioredoxin + UDP => dUDP + H2O + Oxidized thioredoxin  (cytosol)
   Genes: UG1_RS10260 and UG1_RS10265 and UG1_RS10255

49. ribonucleoside-triphosphate reductase (ATP), EC 1.17.4.2
   ATP + Reduced thioredoxin => dATP + H2O + Oxidized thioredoxin  (cytosol)
   Genes: UG1_RS06360

50. ribonucleoside-triphosphate reductase (GTP), EC 1.17.4.2
   GTP + Reduced thioredoxin => dGTP + H2O + Oxidized thioredoxin  (cytosol)
   Genes: UG1_RS06360

51. Thymidine Kinase (ATP:Thymidine), EC 2.7.1.145, 2.7.1.21
   ATP + Thymidine => ADP + dTMP + H+  (cytosol)
   Genes: UG1_RS17495

52. uridylate kinase (UMP), EC 2.7.4.22
   ATP + UMP => ADP + UDP  (cytosol)

53. Adenylosuccinate Synthase, EC 6.3.4.4
   L-aspartate + GTP + IMP => N6-(1,2-Dicarboxyethyl)-AMP + GDP + 2 H+ + phosphate  (cytosol)
   Genes: 1158509.3.559.peg

54. ITPcytidine 5-phosphotransferase, EC 2.7.4.14
   Cytidine + ITP(3-) => CMP + H+ + IDP(3-)  (cytosol)
   Genes: UG1_RS13830

55. Nucleoside-Diphosphate Kinase (ATP:IDP), EC 2.7.4.6
   ATP + IDP(3-) <=> ADP + ITP(3-)  (cytosol)
   Genes: UG1_RS13790

56. Deoxyadenosine Kinase, EC 2.7.1.145, 2.7.1.74, 2.7.1.76
   ATP + 2-deoxyadenosine => ADP + dAMP(2-) + H+  (cytosol)
   Genes: (UG1_RS09410 or UG1_RS09405) and (UG1_RS09405 or UG1_RS09410)

57. 5-Nucleotidase (dAMP), EC 3.1.3.5, 3.1.3.89
   dAMP(2-) + H2O => 2-deoxyadenosine + phosphate  (cytosol)
   Genes: UG1_RS06960

58. Guanylate Kinase (GMP:ATP), EC 2.7.4.8
   ATP + GMP <=> ADP + GDP  (cytosol)
   Genes: UG1_RS12520

59. GMP Reductase, EC 1.7.1.7
   GMP + 2 H+ + NADPH => IMP + NADP+ + Ammonium  (cytosol)
   Genes: 1158509.3.1822.peg

60. IMP Dehydrogenase, EC 1.1.1.205
   H2O + IMP + NAD+ => H+ + NADH + Xanthosine 5-phosphate  (cytosol)
   Genes: 1158509.3.918_21.peg

61. GMP Synthase, EC 6.3.5.2
   ATP + L-glutamine + H2O + Xanthosine 5-phosphate => AMP + L-glutamate + GMP + 2 H+ + Diphosphate  (cytosol)
   Genes: 1158509.3.917_17.peg

62. 5-Nucleotidase (GMP), EC 3.1.3.5
   GMP + H2O => Guanosine + phosphate  (cytosol)
   Genes: UG1_RS06960

63. Guanosine ribohydrolase, EC 3.2.2.1
   Guanosine + H2O => Guanine + D-ribose  (cytosol)
   Genes: UG1_RS07960

64. 5-Nucleotidase (XMP), EC 3.1.3.5
   H2O + Xanthosine 5-phosphate => phosphate + xanthosine  (cytosol)
   Genes: UG1_RS06960

65. Xanthosine hydrolase, EC 3.2.2.8
   H2O + xanthosine => D-ribose + Xanthine  (cytosol)
   Genes: UG1_RS07960

66. 5-Nucleotidase (dGMP), EC 3.1.3.5, 3.1.3.89
   dGMP + H2O => Deoxyguanosine + phosphate  (cytosol)
   Genes: UG1_RS06960

67. ATP:Deoxyguanosine 5-Phosphotransferase, EC 2.7.1.113
   ATP + Deoxyguanosine => ADP + dGMP + H+  (cytosol)
   Genes: (UG1_RS09410 or UG1_RS09405) and (UG1_RS09405 or UG1_RS09410)

Subsystem: Nucleotide interconversion